AGORA2 Enterococcus faecalis UAA943: Inositol phosphate metabolism
Organism: Enterococcus faecalis UAA943
9 reactions and 6 genes.

1. Myo-Inositol 1-Phosphatase, EC 3.1.3.25
   H2O + 1D-myo-inositol 1-phosphate(2-) => myo-inositol + phosphate  (cytosol)
   Genes: SCU_RS14080
   Rhea 27673; KEGG R01185; MetaNetX MNXR101570

2. inositol 2 dehydrogenase, EC 1.1.1.18
   myo-inositol + NAD+ => 2-Inosose + H+ + NADH  (cytosol)
   Genes: SCU_RS13545
   MetaNetX MNXR3109

3. 2-Inosose dehydratase, EC 4.2.1.44
   2-Inosose => D-2,3-Diketo 4-deoxy-epi-inositol + H2O  (cytosol)
   Genes: SCU_RS13540
   MetaNetX MNXR73960

4. D-2,3-Diketo 4-deoxy-epi-inositol dehydratase, EC 3.7.1
   D-2,3-Diketo 4-deoxy-epi-inositol + H2O => 2-deoxy-5-keto-D-gluconic acid + H+  (cytosol)
   Genes: SCU_RS13565
   MetaNetX MNXR87216

5. 5-deoxy-glucuronate isomerase (EC 5.3.1.-), EC 5.3.1.30
   5-Deoxy glucuronic acid <=> 2-deoxy-5-keto-D-gluconic acid  (cytosol)
   Genes: SCU_RS13560
   MetaNetX MNXR18179

6. 2-Deoxy-5-Keto-D-gluconate kinase, EC 2.7.1.92
   ATP + 2-deoxy-5-keto-D-gluconic acid => ADP + 6-phosphonato-5-dehydro-2-deoxy-D-gluconate(3-) + H+  (cytosol)
   Genes: SCU_RS13570 and SCU_RS13560
   MetaNetX MNXR8291

7. D-2,3-Dikety 4-deoxy-epi-inisitol dehydratase, EC 3.7.1.22
   D-2,3-Diketo 4-deoxy-epi-inositol + H2O => 5-Deoxy glucuronic acid + H+  (cytosol)
   Genes: SCU_RS13565
   MetaNetX MNXR75503

8. Myo-Inositol 3-Phosphatase, EC 3.1.3.25
   H2O + 1D-myo-inositol 3-phosphate(2-) => myo-inositol + phosphate  (cytosol)
   Genes: SCU_RS14080
   Rhea 30742; KEGG R01187; MetaNetX MNXR101574

9. Myo-Inositol 4-Phosphatase, EC 3.1.3.25
   H2O + 1D-myo-inositol 4-phosphate(2-) => myo-inositol + phosphate  (cytosol)
   Genes: SCU_RS14080
   Rhea 30738; KEGG R01186; MetaNetX MNXR101579